# Metabolic pathways - Gymnogyps californianus (California condor) (part 8 of 13)
KEGG pathway gcl01100
Organism: Gymnogyps californianus (California condor) (Eukaryotes > Animals > Birds > Accipitriformes)
Derived from the reference map by orthology, which does not show that the pathway is active here.

[Further reactions]
Lanosterol <=> 4,4-Dimethyl-5alpha-cholesta-8,14,24-trien-3beta-ol. Lanosterol + 6 Reduced ferredoxin + 6 H+ + 3 Oxygen <=> 4,4-Dimethyl-5alpha-cholesta-8,14,24-trien-3beta-ol + Formate + 6 Oxidized ferredoxin + 4 H2O (R12323, EC 1.14.15.36). Catalysed by sterol 14alpha-demethylase: 127013089.
Desmosterol <=> Cholesterol. Cholesterol + NADP+ <=> Desmosterol + H+ + NADPH (R01457, EC 1.3.1.72). Catalysed by Delta24-sterol reductase: DHCR24.
7-Dehydrodesmosterol <=> 7-Dehydrocholesterol. 7-Dehydrodesmosterol + NADPH + H+ <=> 7-Dehydrocholesterol + NADP+ (R07507, EC 1.3.1.72). Catalysed by Delta24-sterol reductase: DHCR24.
Lathosterol <=> 5alpha-Cholesta-7,24-dien-3beta-ol. Lathosterol + NADP+ <=> 5alpha-Cholesta-7,24-dien-3beta-ol + NADPH + H+ (R05703, EC 1.3.1.72). Catalysed by Delta24-sterol reductase: DHCR24.
2-Methylpropanoyl-CoA <=> 2-Methylprop-2-enoyl-CoA. 2-Methylpropanoyl-CoA + Acceptor <=> 2-Methylprop-2-enoyl-CoA + Reduced acceptor (R02661, EC 1.3.8.1, 1.3.8.5, 1.3.8.7, 1.3.99.-). Catalysed by butyryl-CoA dehydrogenase: ACADS; acyl-CoA dehydrogenase: ACADM, 127027978; short-chain 2-methylacyl-CoA dehydrogenase: ACADSB; isobutyryl-CoA dehydrogenase: ACAD8 (127025768).
2-Methylprop-2-enoyl-CoA <=> (S)-3-Hydroxyisobutyryl-CoA. 2-Methylprop-2-enoyl-CoA + H2O <=> (S)-3-Hydroxyisobutyryl-CoA (R04224, EC 4.2.1.17). Catalysed by enoyl-CoA hydratase: ECHS1; enoyl-CoA hydratase / 3-hydroxyacyl-CoA dehydrogenase / 3,2-trans-enoyl-CoA isomerase: EHHADH; enoyl-CoA hydratase / long-chain 3-hydroxyacyl-CoA dehydrogenase: HADHA.
(S)-3-Hydroxyisobutyryl-CoA <=> (S)-3-Hydroxyisobutyrate. (S)-3-Hydroxyisobutyryl-CoA + H2O <=> CoA + (S)-3-Hydroxyisobutyrate (R05064, EC 3.1.2.4). Catalysed by 3-hydroxyisobutyryl-CoA hydrolase: HIBCH.
(S)-3-Hydroxyisobutyrate <=> (S)-Methylmalonate semialdehyde. (S)-3-Hydroxyisobutyrate + NAD+ <=> (S)-Methylmalonate semialdehyde + NADH + H+ (R05066, EC 1.1.1.31). Catalysed by 3-hydroxyisobutyrate dehydrogenase: HIBADH (127013667).
(S)-Methylmalonate semialdehyde <=> Propanoyl-CoA. (S)-Methylmalonate semialdehyde + CoA + NAD+ <=> Propanoyl-CoA + CO2 + NADH + H+ (R00935, EC 1.2.1.27). Catalysed by malonate-semialdehyde dehydrogenase (acetylating) / methylmalonate-semialdehyde dehydrogenase: ALDH6A1.
(S)-Methylmalonate semialdehyde <=> Methylmalonate. (S)-Methylmalonate semialdehyde + NAD+ + H2O <=> Methylmalonate + NADH + H+ (R03869, EC 1.2.1.3). Catalysed by aldehyde dehydrogenase (NAD+): ALDH2, 127024301, 127024302; aldehyde dehydrogenase family 9 member A1: ALDH9A1; aldehyde dehydrogenase family 7 member A1: ALDH7A1.
(S)-Methylmalonate semialdehyde <=> Methylmalonate. Methylmalonate + Hydrogen peroxide <=> (S)-Methylmalonate semialdehyde + Oxygen + H2O (R03871, EC 1.2.3.1). Catalysed by aldehyde oxidase: 127018248, 127018296.
(S)-Methylmalonate semialdehyde <=> L-3-Aminoisobutanoate. L-3-Aminoisobutanoate + 2-Oxoglutarate <=> (S)-Methylmalonate semialdehyde + L-Glutamate (R04188, EC 2.6.1.22). Catalysed by 4-aminobutyrate aminotransferase / (S)-3-amino-2-methylpropionate transaminase: ABAT.
2-Methylpropanoyl-CoA <=> [Dihydrolipoyllysine-residue (2-methylpropanoyl)transferase] S-(2-methylpropanoyl)dihydrolipoyllysine. 2-Methylpropanoyl-CoA + Enzyme N6-(dihydrolipoyl)lysine <=> CoA + [Dihydrolipoyllysine-residue (2-methylpropanoyl)transferase] S-(2-methylpropanoyl)dihydrolipoyllysine (R02662, EC 2.3.1.168). Catalysed by 2-oxoisovalerate dehydrogenase E2 component (dihydrolipoyl transacylase): DBT.
(9Z,12Z,15Z)-Octadecatrienoic acid <=> Phosphatidylcholine. Phosphatidylcholine + H2O <=> 1-Acyl-sn-glycero-3-phosphocholine + (9Z,12Z,15Z)-Octadecatrienoic acid (R07859, EC 3.1.1.4). Catalysed by secretory phospholipase A2: PLA2G12A (127015610), PLA2G12B (127017700), PLA2G10 (127022216), PLA2G1B (127022988), PROCA1 (127024596), 127024834, 127024878, 127024886, PLA2G3 (127028522), 127029319; phospholipase B1, membrane-associated: PLB1 (127014628); cytosolic phospholipase A2: 127016363, 127016364, 127016365, 127016377, 127016518, PLA2G4F (127016789), 127017412, PLA2G4A (127019327); calcium-independent phospholipase A2: PLA2G6 (127029711).
Phosphatidylcholine <=> Phosphatidate. Phosphatidylcholine + H2O <=> Phosphatidate + Choline (R01310, EC 3.1.4.4). Catalysed by phospholipase D1/2: PLD1 (127019883); phospholipase D3/4: PLD4 (127017014).
Phosphatidylcholine <=> Phosphatidylserine. Phosphatidylcholine + L-Serine <=> Phosphatidylserine + Choline (R07377). Catalysed by phosphatidylserine synthase 1: PTDSS1 (127013437).
Phenylpyruvate <=> 2-Hydroxyphenylacetate. Phenylpyruvate + Oxygen <=> 2-Hydroxyphenylacetate + CO2 (R01372, EC 1.13.11.27). Catalysed by 4-hydroxyphenylpyruvate dioxygenase: HPD.
Phenylpyruvate <=> 2-Hydroxy-3-phenylpropenoate (R01378, EC 5.3.2.1). Catalysed by phenylpyruvate tautomerase: 127022910, 127023012.
L-Phenylalanine <=> Phenylpyruvate. L-Phenylalanine + H2O + Oxygen <=> Phenylpyruvate + Ammonia + Hydrogen peroxide (R00689, EC 1.4.3.2). Catalysed by L-amino-acid oxidase: IL4I1.
Phenylacetic acid <=> Phenylacetaldehyde. Phenylacetaldehyde + NAD+ + H2O <=> Phenylacetic acid + NADH + H+ (R02536, EC 1.2.1.5). Catalysed by aldehyde dehydrogenase (NAD(P)+): ALDH3B1.
Phenylacetic acid <=> Phenylacetaldehyde. Phenylacetaldehyde + NADP+ + H2O <=> Phenylacetic acid + NADPH + H+ (R02537, EC 1.2.1.5). Catalysed by aldehyde dehydrogenase (NAD(P)+): ALDH3B1.
3-Fumarylpyruvate <=> Fumarate + Pyruvate. 3-Fumarylpyruvate + H2O <=> Fumarate + Pyruvate (R01085, EC 3.7.1.5). Catalysed by acylpyruvate hydrolase: FAHD1 (127022447).
Gentisate aldehyde <=> 2,5-Dihydroxybenzoate. 2,5-Dihydroxybenzoate + Hydrogen peroxide <=> Gentisate aldehyde + Oxygen + H2O (R02657, EC 1.2.3.1). Catalysed by aldehyde oxidase: 127018248, 127018296.
L-Phenylalanine <=> Phenethylamine. L-Phenylalanine <=> Phenethylamine + CO2 (R00699, EC 4.1.1.28). Catalysed by aromatic-L-amino-acid/L-tryptophan decarboxylase: DDC.
L-Phenylalanine <=> L-Tyrosine. Tetrahydrobiopterin + L-Phenylalanine + Oxygen <=> Dihydrobiopterin + L-Tyrosine + H2O (R01795, EC 1.14.16.1). Catalysed by phenylalanine-4-hydroxylase: PAH (127020809).
L-Tyrosine + 3,4-Dihydroxy-L-phenylalanine <=> Dopaquinone. 3,4-Dihydroxy-L-phenylalanine + L-Tyrosine + Oxygen <=> Dopaquinone + 3,4-Dihydroxy-L-phenylalanine + H2O (R02078, EC 1.14.18.1). Catalysed by tyrosinase: TYR.
3-(4-Hydroxyphenyl)pyruvate <=> 2-Hydroxy-3-(4-hydroxyphenyl)propenoate (R03342, EC 5.3.2.1). Catalysed by phenylpyruvate tautomerase: 127022910, 127023012.
4-Hydroxyphenylacetaldehyde <=> 4-Hydroxyphenylacetate. 4-Hydroxyphenylacetaldehyde + NAD+ + H2O <=> 4-Hydroxyphenylacetate + NADH + H+ (R02695, EC 1.2.1.5). Catalysed by aldehyde dehydrogenase (NAD(P)+): ALDH3B1.
4-Hydroxyphenylacetaldehyde <=> 4-Hydroxyphenylacetate. 4-Hydroxyphenylacetaldehyde + NADP+ + H2O <=> 4-Hydroxyphenylacetate + NADPH + H+ (R02697, EC 1.2.1.5). Catalysed by aldehyde dehydrogenase (NAD(P)+): ALDH3B1.
Mandelonitrile <=> Prunasin. Prunasin + H2O <=> Mandelonitrile + D-Glucose (R02558, EC 3.2.1.21). Catalysed by beta-glucosidase: 127024969.
Prunasin <=> Amygdalin. Prunasin + D-Glucose <=> Amygdalin + H2O (R02985, EC 3.2.1.21). Catalysed by beta-glucosidase: 127024969.
Quercetin <=> Isoquercitrin. Isoquercitrin + H2O <=> Quercetin + beta-D-Glucose (R13065, EC 3.2.1.21). Catalysed by beta-glucosidase: 127024969.
4-Coumaryl alcohol <=> p-Hydroxyphenyl lignin (R04007, EC 1.11.1.7). Catalysed by peroxiredoxin 6: PRDX6 (127018949).
Coniferyl alcohol <=> Guaiacyl lignin (R02596, EC 1.11.1.7). Catalysed by peroxiredoxin 6: PRDX6.
Sinapyl alcohol <=> Syringyl lignin (R03919, EC 1.11.1.7). Catalysed by peroxiredoxin 6: PRDX6.
cis-Aconitate <=> Itaconate. cis-Aconitate <=> Itaconate + CO2 (R02243, EC 4.1.1.6). Catalysed by aconitate decarboxylase: ACOD1 (127026135).
Citrate <=> beta-Citryl-L-glutamate. ATP + Citrate + L-Glutamate <=> ADP + Orthophosphate + beta-Citryl-L-glutamate (R10677, EC 6.3.1.17). Catalysed by beta-citrylglutamate/N-acetylaspartylglutamate synthase: RIMKLB (127017595).
3-Phospho-D-glyceroyl phosphate <=> 2,3-Bisphospho-D-glycerate (R01662, EC 5.4.2.4). Catalysed by bisphosphoglycerate/phosphoglycerate mutase: BPGM.
2,3-Bisphospho-D-glycerate <=> 3-Phospho-D-glycerate. 2,3-Bisphospho-D-glycerate + Protein histidine <=> 3-Phospho-D-glycerate + Protein N(tau)-phospho-L-histidine (R01516, EC 5.4.2.11). Catalysed by bisphosphoglycerate/phosphoglycerate mutase: BPGM.
2,3-Bisphospho-D-glycerate <=> 2-Phospho-D-glycerate. 2,3-Bisphospho-D-glycerate + H2O <=> 2-Phospho-D-glycerate + Orthophosphate (R09532, EC 3.1.3.80). Catalysed by multiple inositol-polyphosphate phosphatase / 2,3-bisphosphoglycerate 3-phosphatase: MINPP1 (127017737).
D-Ribulose 5-phosphate <=> D-Ribulose. ATP + D-Ribulose <=> ADP + D-Ribulose 5-phosphate (R01526, EC 2.7.1.47). Catalysed by D-ribulokinase: FGGY (127018966).
GTP <=> GMP. GTP + H2O <=> GMP + Diphosphate (R00426, EC 3.6.1.9). Catalysed by ectonucleotide pyrophosphatase/phosphodiesterase family member 1/3: ENPP1, ENPP3.
GMP <=> GDP. GDP + H2O <=> GMP + Orthophosphate (R00328, EC 3.6.1.5, 3.6.1.6). Catalysed by apyrase: ENTPD3, ENTPD1, 127023735, ENTPD8, 127023826; ectonucleoside triphosphate diphosphohydrolase 5/6: ENTPD6 (127014141), ENTPD5 (127017376); soluble calcium-activated nucleotidase 1: CANT1 (127024047); ectonucleoside triphosphate diphosphohydrolase 4: ENTPD4 (127025317).
GDP <=> GTP. GTP + H2O <=> GDP + Orthophosphate (R00335, EC 3.6.1.5). Catalysed by apyrase: ENTPD3, ENTPD1, 127023735, ENTPD8, 127023826.
Guanosine 3'-diphosphate 5'-triphosphate <=> Guanosine 3',5'-bis(diphosphate). Guanosine 3'-diphosphate 5'-triphosphate + H2O <=> Guanosine 3',5'-bis(diphosphate) + Orthophosphate (R03409, EC 3.6.1.11). Catalysed by exopolyphosphatase: PRUNE1 (127027007).
GDP <=> GTP. GTP + Pyruvate <=> GDP + Phosphoenolpyruvate (R00430, EC 2.7.1.40). Catalysed by pyruvate kinase: PKM.
GTP <=> 3',5'-Cyclic GMP. GTP <=> 3',5'-Cyclic GMP + Diphosphate (R00434, EC 4.6.1.1, 4.6.1.2). Catalysed by adenylate cyclase 1: ADCY1 (127013036); adenylate cyclase 2: ADCY2 (127012822); adenylate cyclase 3: ADCY3 (127014701); adenylate cyclase 5: ADCY5 (127018137); adenylate cyclase 7: ADCY7 (127021006); adenylate cyclase 8: ADCY8 (127013867); adenylate cyclase 9: ADCY9 (127022660); adenylate cyclase 10: 127027988, 127027990, 127027991; guanylate cyclase soluble subunit alpha: GUCY1A1 (127016108), GUCY1A2 (127022000); guanylate cyclase soluble subunit beta: GUCY1B1 (127015579), 127020173; heat-stable enterotoxin receptor: GUCY2C (127020940); guanylate cyclase 2F: 127028159; atrial natriuretic peptide receptor 2: 127027225.
3',5'-Cyclic GMP <=> GMP. 3',5'-Cyclic GMP + H2O <=> GMP (R01234, EC 3.1.4.17, 3.1.4.35). Catalysed by cGMP-inhibited 3',5'-cyclic phosphodiesterase B: PDE3B (127016579); dual 3',5'-cyclic-AMP and -GMP phosphodiesterase 11: PDE11A (127018461); calcium/calmodulin-dependent 3',5'-cyclic nucleotide phosphodiesterase: PDE1A (127018266), PDE1C (127029957); rod cGMP-specific 3',5'-cyclic phosphodiesterase subunit beta: PDE6B (127027551); cone cGMP-specific 3',5'-cyclic phosphodiesterase subunit alpha': PDE6C (127017909); retinal rod rhodopsin-sensitive cGMP 3',5'-cyclic phosphodiesterase subunit delta: PDE6D (127020041); retinal cone rhodopsin-sensitive cGMP 3',5'-cyclic phosphodiesterase subunit gamma: PDE6H (127029317); high affinity cGMP-specific 3',5'-cyclic phosphodiesterase 9: PDE9A (127016451); cGMP-specific 3',5'-cyclic phosphodiesterase: PDE5A (127016299); cAMP and cAMP-inhibited cGMP 3',5'-cyclic phosphodiesterase 10: PDE10A (127014393); cGMP-inhibited 3',5'-cyclic phosphodiesterase A: PDE3A (127017744).
Guanine <=> GMP. GMP + Diphosphate <=> Guanine + 5-Phospho-alpha-D-ribose 1-diphosphate (R01229, EC 2.4.2.8). Catalysed by hypoxanthine phosphoribosyltransferase: HPRT1 (127019678), 127021049.
Xanthine <=> Xanthosine 5'-phosphate. Xanthosine 5'-phosphate + Diphosphate <=> Xanthine + 5-Phospho-alpha-D-ribose 1-diphosphate (R02142, EC 2.4.2.8). Catalysed by hypoxanthine phosphoribosyltransferase: HPRT1, 127021049.
Xanthosine 5'-phosphate <=> Xanthosine. Xanthosine 5'-phosphate + H2O <=> Xanthosine + Orthophosphate (R02719, EC 3.1.3.5). Catalysed by 5'-nucleotidase: NT5C1B, 127016889, NT5C2, NT5M, NT5C, 127025365; 5'-nucleotidase: NT5E.
Xanthosine <=> Xanthine. Xanthosine + Orthophosphate <=> Xanthine + alpha-D-Ribose 1-phosphate (R02297, EC 2.4.2.1). Catalysed by purine-nucleoside phosphorylase: PNP.
1,7-Dimethylxanthine <=> 5-Acetylamino-6-formylamino-3-methyluracil (R07940, EC 2.3.1.5). Catalysed by arylamine N-acetyltransferase: 127021161, 127021236, 127021288.
1,7-Dimethylxanthine <=> 1,7-Dimethyluric acid. 1,7-Dimethylxanthine + Oxygen + H2O <=> 1,7-Dimethyluric acid + Hydrogen peroxide (R07977, EC 1.17.3.2). Catalysed by xanthine dehydrogenase/oxidase: XDH.
dGTP <=> dGMP. dGTP + H2O <=> dGMP + Diphosphate (R01855, EC 3.6.1.-). Catalysed by XTP/dITP diphosphohydrolase: ITPA (127019193).
Deoxyguanosine <=> dGMP. ATP + Deoxyguanosine <=> ADP + dGMP (R01967, EC 2.7.1.113). Catalysed by deoxycitidine/deoxyadenosine/deoxyguanosine kinase: DCK (127015772), 127022084; deoxyguanosine kinase: DGUOK (127025281).
Deoxyguanosine <=> dGMP. dGMP + H2O <=> Deoxyguanosine + Orthophosphate (R01968, EC 3.1.3.5, 3.1.3.89). Catalysed by 5'-nucleotidase: NT5C1B, 127016889, NT5C2, NT5M, NT5C, 127025365; 5'-deoxynucleotidase: HDDC2 (127014507); 5'-nucleotidase: NT5E.
Deoxyguanosine <=> Guanine. Deoxyguanosine + Orthophosphate <=> Guanine + 2-Deoxy-D-ribose 1-phosphate (R01969, EC 2.4.2.1). Catalysed by purine-nucleoside phosphorylase: PNP.
Dihydrofolate <=> Folate. Dihydrofolate + NAD+ <=> Folate + NADH + H+ (R02235, EC 1.5.1.3). Catalysed by dihydrofolate reductase: DHFR.
Folate <=> Tetrahydrofolate. Tetrahydrofolate + 2 NAD+ <=> Folate + 2 NADH + 2 H+ (R00937, EC 1.5.1.3). Catalysed by dihydrofolate reductase: DHFR.
Tetrahydrofolate <=> 10-Formyltetrahydrofolate. 10-Formyltetrahydrofolate + NADP+ + H2O <=> Tetrahydrofolate + CO2 + NADPH + H+ (R00941, EC 1.5.1.6). Catalysed by formyltetrahydrofolate dehydrogenase: ALDH1L2 (127029464).
5,10-Methylenetetrahydrofolate <=> 5-Methyltetrahydrofolate. 5-Methyltetrahydrofolate + NADP+ <=> 5,10-Methylenetetrahydrofolate + NADPH + H+ (R01224, EC 1.5.1.53). Catalysed by methylenetetrahydrofolate reductase (NADPH): MTHFR (127024779).
Tetrahydrofolate <=> Folinic acid. Folinic acid + L-Glutamate <=> Tetrahydrofolate + N-Formyl-L-glutamate (R03189, EC 2.1.2.5). Catalysed by glutamate formiminotransferase / formiminotetrahydrofolate cyclodeaminase: FTCD.
Folinic acid <=> 5,10-Methenyltetrahydrofolate. ATP + Folinic acid + H+ <=> ADP + Orthophosphate + 5,10-Methenyltetrahydrofolate (R02301, EC 6.3.3.2). Catalysed by 5-formyltetrahydrofolate cyclo-ligase: MTHFS (127020711).
5,10-Methenyltetrahydrofolate <=> 5-Formiminotetrahydrofolate. 5-Formiminotetrahydrofolate + H+ <=> 5,10-Methenyltetrahydrofolate + Ammonia (R02302, EC 4.3.1.4). Catalysed by glutamate formiminotransferase / formiminotetrahydrofolate cyclodeaminase: FTCD.
Tetrahydrofolate <=> 10-Formyltetrahydrofolate. L-Methionyl-tRNA + 10-Formyltetrahydrofolate <=> Tetrahydrofolate + N-Formylmethionyl-tRNA (R03940, EC 2.1.2.9). Catalysed by methionyl-tRNA formyltransferase: MTFMT (127020748).
Tetrahydrofolate <=> 5,10-Methenyltetrahydrofolate. 5'-Phosphoribosylglycinamide + 5,10-Methenyltetrahydrofolate + H2O <=> 5'-Phosphoribosyl-N-formylglycinamide + Tetrahydrofolate (R04326, EC 2.1.2.2). Catalysed by phosphoribosylamine--glycine ligase / phosphoribosylglycinamide formyltransferase / phosphoribosylformylglycinamidine cyclo-ligase: GART, 127029448.
Folate <=> Tetrahydrofolate. Tetrahydrofolate + 2 NADP+ <=> Folate + 2 NADPH + 2 H+ (R00940, EC 1.5.1.3). Catalysed by dihydrofolate reductase: DHFR.
Dihydrofolate <=> Folate. Dihydrofolate + NADP+ <=> Folate + NADPH + H+ (R02236, EC 1.5.1.3). Catalysed by dihydrofolate reductase: DHFR.
L-Methionine <=> 4-Methylthio-2-oxobutanoic acid. L-Methionine + H2O + Oxygen <=> 4-Methylthio-2-oxobutanoic acid + Ammonia + Hydrogen peroxide (R00648, EC 1.4.3.2). Catalysed by L-amino-acid oxidase: IL4I1.
Methanethiol <=> Hydrogen sulfide. Methanethiol + Oxygen + H2O <=> Hydrogen sulfide + Formaldehyde + Hydrogen peroxide (R01851, EC 1.8.3.4). Catalysed by methanethiol oxidase: 127026807, 127026808, 127026809.
Thiosulfate <=> Sulfite. Thiosulfate + Cyanide ion <=> Sulfite + Thiocyanate (R01931, EC 2.8.1.1). Catalysed by thiosulfate/3-mercaptopyruvate sulfurtransferase: MPST, TST.
ADP <=> AMP. ADP + H2O <=> AMP + Orthophosphate (R00122, EC 3.6.1.5). Catalysed by apyrase: ENTPD3, ENTPD1, 127023735, ENTPD8, 127023826.
AMP <=> Adenosine. ATP + Adenosine <=> ADP + AMP (R00185, EC 2.7.1.20). Catalysed by adenosine kinase: ADK (127017910).
Adenosine <=> Adenine. Adenosine + Orthophosphate <=> Adenine + alpha-D-Ribose 1-phosphate (R01561, EC 2.4.2.1). Catalysed by purine-nucleoside phosphorylase: PNP; purine-nucleoside/S-methyl-5'-thioadenosine phosphorylase / adenosine deaminase: LACC1.
AMP <=> Adenine. AMP + Diphosphate <=> Adenine + 5-Phospho-alpha-D-ribose 1-diphosphate (R00190, EC 2.4.2.7). Catalysed by adenine phosphoribosyltransferase: APRT (127021321).
P1,P4-Bis(5'-adenosyl)tetraphosphate <=> ATP. P1,P4-Bis(5'-adenosyl)tetraphosphate + H2O <=> ATP + AMP (R00184, EC 3.6.1.17). Catalysed by bis(5'-nucleosidyl)-tetraphosphatase: NUDT2 (127027569).
ATP <=> AMP. ATP + H2O <=> AMP + Diphosphate (R00087, EC 3.6.1.9). Catalysed by ectonucleotide pyrophosphatase/phosphodiesterase family member 1/3: ENPP1, ENPP3.
ATP <=> 3',5'-Cyclic AMP. ATP <=> 3',5'-Cyclic AMP + Diphosphate (R00089, EC 4.6.1.1). Catalysed by adenylate cyclase 1: ADCY1; adenylate cyclase 2: ADCY2; adenylate cyclase 3: ADCY3; adenylate cyclase 5: ADCY5; adenylate cyclase 7: ADCY7; adenylate cyclase 8: ADCY8; adenylate cyclase 9: ADCY9; adenylate cyclase 10: 127027988, 127027990, 127027991.
3',5'-Cyclic AMP <=> AMP. 3',5'-Cyclic AMP + H2O <=> AMP (R00191, EC 3.1.4.17, 3.1.4.53). Catalysed by cAMP-specific phosphodiesterase 4: PDE4B (127018863), PDE4C (127025699), PDE4D (127027260), 127029050; cGMP-inhibited 3',5'-cyclic phosphodiesterase B: PDE3B; dual 3',5'-cyclic-AMP and -GMP phosphodiesterase 11: PDE11A; calcium/calmodulin-dependent 3',5'-cyclic nucleotide phosphodiesterase: PDE1A, PDE1C; high affinity cAMP-specific 3',5'-cyclic phosphodiesterase 7: PDE7A (127012866), PDE7B (127014326); high affinity cAMP-specific and IBMX-insensitive 3',5'-cyclic phosphodiesterase 8: PDE8A (127020444), PDE8B (127027106), 127029043; cAMP and cAMP-inhibited cGMP 3',5'-cyclic phosphodiesterase 10: PDE10A; cGMP-inhibited 3',5'-cyclic phosphodiesterase A: PDE3A.
dATP <=> dADP. dATP + Pyruvate <=> dADP + Phosphoenolpyruvate (R01138, EC 2.7.1.40). Catalysed by pyruvate kinase: PKM.
dADP <=> dAMP. ATP + dAMP <=> ADP + dADP (R01547, EC 2.7.4.3). Catalysed by adenylate kinase: AK7, AK5, AK4, AK8, AK1, AK2; adenylate kinase: AK6; adenylate/nucleoside-diphosphate kinase: AK9.
dAMP <=> Deoxyadenosine. dAMP + H2O <=> Deoxyadenosine + Orthophosphate (R02088, EC 3.1.3.5, 3.1.3.89). Catalysed by 5'-nucleotidase: NT5C1B, 127016889, NT5C2, NT5M, NT5C, 127025365; 5'-deoxynucleotidase: HDDC2; 5'-nucleotidase: NT5E.
Deoxyadenosine <=> Deoxyinosine. Deoxyadenosine + H2O <=> Deoxyinosine + Ammonia (R02556, EC 3.5.4.4). Catalysed by adenosine deaminase: ADA; adenosine deaminase CECR1: ADA2.
Deoxyadenosine <=> Adenine. Deoxyadenosine + Orthophosphate <=> Adenine + 2-Deoxy-D-ribose 1-phosphate (R02557, EC 2.4.2.1). Catalysed by purine-nucleoside phosphorylase: PNP.
dAMP <=> Deoxyadenosine. ATP + Deoxyadenosine <=> ADP + dAMP (R02089, EC 2.7.1.76). Catalysed by deoxycitidine/deoxyadenosine/deoxyguanosine kinase: DCK, 127022084.
Hydrogen sulfide <=> S-Sulfanylglutathione. Hydrogen sulfide + Glutathione + Quinone <=> S-Sulfanylglutathione + Hydroquinone (R11929, EC 1.8.5.8). Catalysed by eukaryotic sulfide quinone oxidoreductase: SQOR (127020399).
Cob(I)yrinate a,c diamide <=> Adenosyl cobyrinate a,c diamide. Cob(I)yrinate a,c diamide + ATP <=> Adenosyl cobyrinate a,c diamide + Triphosphate (R05220, EC 2.5.1.17). Catalysed by cob(I)alamin adenosyltransferase: MMAB.
1-(5'-Phosphoribosyl)-5-amino-4-imidazolecarboxamide <=> 5-Amino-4-imidazolecarboxyamide. 1-(5'-Phosphoribosyl)-5-amino-4-imidazolecarboxamide + Diphosphate <=> 5-Amino-4-imidazolecarboxyamide + 5-Phospho-alpha-D-ribose 1-diphosphate (R04378, EC 2.4.2.7). Catalysed by adenine phosphoribosyltransferase: APRT.
Hypoxanthine <=> Deoxyinosine. Deoxyinosine + Orthophosphate <=> Hypoxanthine + 2-Deoxy-D-ribose 1-phosphate (R02748, EC 2.4.2.1). Catalysed by purine-nucleoside phosphorylase: PNP.
IMP <=> Hypoxanthine. IMP + Diphosphate <=> Hypoxanthine + 5-Phospho-alpha-D-ribose 1-diphosphate (R01132, EC 2.4.2.8). Catalysed by hypoxanthine phosphoribosyltransferase: HPRT1, 127021049.
IMP <=> GMP. IMP + Ammonia + NADP+ <=> GMP + NADPH + H+ (R01134, EC 1.7.1.7). Catalysed by GMP reductase: GMPR (127013587).
3-Methyl-2-oxobutanoic acid <=> [Dihydrolipoyllysine-residue (2-methylpropanoyl)transferase] S-(2-methylpropanoyl)dihydrolipoyllysine. 3-Methyl-2-oxobutanoic acid + Enzyme N6-(lipoyl)lysine <=> [Dihydrolipoyllysine-residue (2-methylpropanoyl)transferase] S-(2-methylpropanoyl)dihydrolipoyllysine + CO2 (R01701, EC 1.2.4.4). Catalysed by 2-oxoisovalerate dehydrogenase E1 component subunit alpha: BCKDHA; 2-oxoisovalerate dehydrogenase E1 component subunit beta: BCKDHB.
2-Oxobutanoate <=> 2-(alpha-Hydroxypropyl)thiamine diphosphate. 2-Oxobutanoate + Thiamin diphosphate <=> 2-(alpha-Hydroxypropyl)thiamine diphosphate + CO2 (R10996, EC 1.2.4.4). Catalysed by 2-oxoisovalerate dehydrogenase E1 component subunit alpha: BCKDHA; 2-oxoisovalerate dehydrogenase E1 component subunit beta: BCKDHB.
2-(alpha-Hydroxypropyl)thiamine diphosphate <=> Enzyme N6-(S-propyldihydrolipoyl)lysine. 2-(alpha-Hydroxypropyl)thiamine diphosphate + Enzyme N6-(lipoyl)lysine <=> Enzyme N6-(S-propyldihydrolipoyl)lysine + Thiamin diphosphate (R10997, EC 1.2.4.4). Catalysed by 2-oxoisovalerate dehydrogenase E1 component subunit alpha: BCKDHA; 2-oxoisovalerate dehydrogenase E1 component subunit beta: BCKDHB.
(S)-3-Methyl-2-oxopentanoic acid <=> [Dihydrolipoyllysine-residue (2-methylpropanoyl)transferase] S-(2-methylbutanoyl)dihydrolipoyllysine. (S)-3-Methyl-2-oxopentanoic acid + Enzyme N6-(lipoyl)lysine <=> [Dihydrolipoyllysine-residue (2-methylpropanoyl)transferase] S-(2-methylbutanoyl)dihydrolipoyllysine + CO2 (R04225, EC 1.2.4.4). Catalysed by 2-oxoisovalerate dehydrogenase E1 component subunit alpha: BCKDHA; 2-oxoisovalerate dehydrogenase E1 component subunit beta: BCKDHB.
(S)-2-Methylbutanoyl-CoA <=> [Dihydrolipoyllysine-residue (2-methylpropanoyl)transferase] S-(2-methylbutanoyl)dihydrolipoyllysine. (S)-2-Methylbutanoyl-CoA + Enzyme N6-(dihydrolipoyl)lysine <=> CoA + [Dihydrolipoyllysine-residue (2-methylpropanoyl)transferase] S-(2-methylbutanoyl)dihydrolipoyllysine (R03174, EC 2.3.1.168). Catalysed by 2-oxoisovalerate dehydrogenase E2 component (dihydrolipoyl transacylase): DBT.
D-Fructose <=> D-Fructose 6-phosphate. ATP + D-Fructose <=> ADP + D-Fructose 6-phosphate (R00760, EC 2.7.1.1). Catalysed by hexokinase: 127017490, 127017516, HK2.
D-Fructose 1-phosphate <=> Glycerone phosphate. D-Fructose 1-phosphate <=> Glycerone phosphate + D-Glyceraldehyde (R02568, EC 4.1.2.13). Catalysed by fructose-bisphosphate aldolase, class I: ALDOB.
alpha-D-Glucose <=> beta-D-Glucose (R01602, EC 5.1.3.3). Catalysed by aldose 1-epimerase: GALM.
beta-D-Glucose <=> beta-D-Glucose 6-phosphate. ATP + beta-D-Glucose <=> ADP + beta-D-Glucose 6-phosphate (R01600, EC 2.7.1.1, 2.7.1.2). Catalysed by hexokinase: 127017490, 127017516, HK2; glucokinase: GCK.
beta-D-Glucose <=> beta-D-Glucose 6-phosphate. beta-D-Glucose + ADP <=> beta-D-Glucose 6-phosphate + AMP (R09086, EC 2.7.1.147). Catalysed by ADP-dependent glucokinase: ADPGK.
alpha-D-Glucose <=> Dextrin. Dextrin + H2O <=> D-Glucose + Dextrin (R01791, EC 3.2.1.3). Catalysed by maltase-glucoamylase: SI (127019938), 127028050.
alpha-D-Glucose 6-phosphate <=> alpha-D-Glucose. alpha-D-Glucose 6-phosphate + H2O <=> alpha-D-Glucose + Orthophosphate (R01788, EC 3.1.3.9). Catalysed by glucose-6-phosphatase: G6PC2 (127018312), G6PC3 (127026524), G6PC1 (127026538).
(Man)1 (Ser/Thr)1 <=> (GlcNAc)1 (Man)1 (Ser/Thr)1. UDP-N-acetyl-D-glucosamine + G13027 <=> UDP + G13026 (R07619, EC 2.4.1.-). Catalysed by beta-1,2-N-acetylglucosaminyltransferase: POMGNT1 (127019229).
(GlcNAc)1 (Man)1 (Ser/Thr)1 <=> (GlcNAc)2 (Man)1 (Ser/Thr)1. UDP-N-acetyl-D-glucosamine + G13026 <=> UDP + G13028 (R07621, EC 2.4.1.-). Catalysed by mannosyl alpha-1,6-glycoprotein beta-1,6-N-acetyl-glucosaminyltransferase, isozyme B: MGAT5B.
CTP <=> CMP. CTP + H2O <=> CMP + Diphosphate (R00515, EC 3.6.1.9, 3.6.1.-). Catalysed by ectonucleotide pyrophosphatase/phosphodiesterase family member 1/3: ENPP1, ENPP3; putative bifunctional nucleoside triphosphate pyrophosphatase / methyltransferase: ASMTL (127026668).
CMP <=> Cytidine. CMP + H2O <=> Cytidine + Orthophosphate (R00511, EC 3.1.3.5, 3.1.3.91). Catalysed by 5'-nucleotidase: NT5C1B, 127016889, NT5C2, NT5M, NT5C, 127025365; 5'-nucleotidase: NT5E; 7-methylguanosine nucleotidase: NT5C3B (127026774), NT5C3A (127029964).
Cytidine <=> Uridine. Cytidine + H2O <=> Uridine + Ammonia (R01878, EC 3.5.4.5). Catalysed by cytidine deaminase: CDA (127024831); cytidine deaminase: CDADC1 (127025142).
Malonate <=> Malonyl-CoA. ATP + Malonate + CoA <=> AMP + Diphosphate + Malonyl-CoA (R12300, EC 6.2.1.76, 6.2.1.-). Catalysed by malonyl-CoA/methylmalonyl-CoA synthetase: ACSF3.
Uracil <=> Pseudouridine 5'-phosphate. Uracil + D-Ribose 5-phosphate <=> Pseudouridine 5'-phosphate + H2O (R01055, EC 4.2.1.70). Catalysed by pseudouridylate synthase / pseudouridine kinase: 127029625.
CMP <=> Cytidine. ATP + Cytidine <=> ADP + CMP (R00513, EC 2.7.1.48). Catalysed by uridine kinase: UCK2 (127019337), UCKL1 (127023368), UCK1 (127023534).
CMP <=> Cytidine. UTP + Cytidine <=> UDP + CMP (R00516). Catalysed by uridine kinase: UCK2, UCKL1, UCK1.
CMP <=> Cytidine. GTP + Cytidine <=> GDP + CMP (R00517, EC 2.7.1.48). Catalysed by uridine kinase: UCK2, UCKL1, UCK1.
CMP <=> Cytidine. dATP + Cytidine <=> dADP + CMP (R01548). Catalysed by uridine kinase: UCK2, UCKL1, UCK1.
CMP <=> Cytidine. dGTP + Cytidine <=> dGDP + CMP (R02091). Catalysed by uridine kinase: UCK2, UCKL1, UCK1.
CMP <=> Cytidine. dCTP + Cytidine <=> dCDP + CMP (R02371). Catalysed by uridine kinase: UCK2, UCKL1, UCK1.
CMP <=> Cytidine. dUTP + Cytidine <=> dUDP + CMP (R02372). Catalysed by uridine kinase: UCK2, UCKL1, UCK1.
CTP <=> CDP. CTP + H2O <=> CDP + Orthophosphate (R00569, EC 3.6.1.5). Catalysed by apyrase: ENTPD3, ENTPD1, 127023735, ENTPD8, 127023826.
CDP <=> CMP. ATP + CMP <=> ADP + CDP (R00512, EC 2.7.4.14). Catalysed by UMP-CMP kinase: CMPK1; UMP-CMP kinase 2, mitochondrial: CMPK2.
CDP <=> CMP. CDP + H2O <=> CMP + Orthophosphate (R00514, EC 3.6.1.5). Catalysed by apyrase: ENTPD3, ENTPD1, 127023735, ENTPD8, 127023826.
UTP <=> UDP. UTP + H2O <=> UDP + Orthophosphate (R00159, EC 3.6.1.5). Catalysed by apyrase: ENTPD3, ENTPD1, 127023735, ENTPD8, 127023826.
dUDP <=> dUMP. ATP + dUMP <=> ADP + dUDP (R02098, EC 2.7.4.9). Catalysed by dTMP kinase: DTYMK.
dUMP <=> dCMP. dCMP + H2O <=> dUMP + Ammonia (R01663, EC 3.5.4.12). Catalysed by dCMP deaminase: DCTD (127015957).
L-Lysine + Biotin <=> Biocytin. Biocytin + H2O <=> Biotin + L-Lysine (R01077, EC 3.5.1.12). Catalysed by biotinidase: BTD (127013139).
D-Proline <=> 1-Pyrroline-2-carboxylate. D-Proline + Oxygen <=> 1-Pyrroline-2-carboxylate + Hydrogen peroxide (R02894, EC 1.4.3.3). Catalysed by D-amino-acid oxidase: DAO.
Cadaverine <=> 5-Aminopentanal. Cadaverine + H2O + Oxygen <=> 5-Aminopentanal + Ammonia + Hydrogen peroxide (R06740, EC 1.4.3.21). Catalysed by primary-amine oxidase: 127026437, 127026461, 127026781.
(S)-2,3,4,5-Tetrahydropyridine-2-carboxylate <=> L-Pipecolate. L-Pipecolate + Oxygen <=> (S)-2,3,4,5-Tetrahydropyridine-2-carboxylate + Hydrogen peroxide (R02204, EC 1.5.3.7). Catalysed by sarcosine oxidase / L-pipecolate oxidase: PIPOX.
